One subsystem of OcolligataOC4 (maureencarey/paradigm), a genome-scale metabolic model of an organism or community that the file does not name: 10 reactions.
The model file names no subsystems; reactions are grouped by the subsystem or pathway that their identifiers have in BiGG, VMH, KEGG or MetaCyc, so a group may be only a fragment of its pathway.

- 2-Oxoglutarate + L-Phenylalanine <-> L-Glutamate + Phenylpyruvate in the cytosol. Phenylalanine transaminase (EC 2.6.1.58, 2.6.1.57, 2.6.1.9, 2.6.1.5, 2.6.1.42, 2.6.1.1), no gene assigned.
- D-Erythrose 4-phosphate + H2O + Phosphoenolpyruvate -> 2-Dehydro-3-deoxy-D-arabino-heptonate 7-phosphate + Phosphate in the cytosol. 3-deoxy-D-arabino-heptulosonate 7-phosphate synthetase (EC 2.5.1.54), no gene assigned.
- 2-Dehydro-3-deoxy-D-arabino-heptonate 7-phosphate -> 3-Dehydroquinate + Phosphate in the cytosol. 3-dehydroquinate synthase (EC 4.2.3.4), no gene assigned.
- 3-Dehydroquinate -> 3-Dehydroshikimate + H2O in the cytosol. 3-dehydroquinate dehydratase, irreversible (EC 4.2.1.10), no gene assigned.
- 3-Dehydroshikimate + H+ + Nicotinamide adenine dinucleotide phosphate - reduced <-> Nicotinamide adenine dinucleotide phosphate + Shikimate in the cytosol. Shikimate dehydrogenase (EC 1.1.1.282, 1.1.1.25), no gene assigned.
- ATP + Shikimate -> ADP + H+ + Shikimate 5-phosphate in the cytosol. Shikimate kinase (EC 2.7.1.71), no gene assigned.
- Phosphoenolpyruvate + Shikimate 5-phosphate <-> 5-O-(1-Carboxyvinyl)-3-phosphoshikimate + Phosphate in the cytosol. 3-phosphoshikimate 1-carboxyvinyltransferase (EC 2.5.1.19), no gene assigned.
- 5-O-(1-Carboxyvinyl)-3-phosphoshikimate -> Chorismate + Phosphate in the cytosol. Chorismate synthase (EC 4.2.3.5), no gene assigned.
- Chorismate -> Prephenate in the cytosol. Chorismate mutase (EC 5.4.99.5), no gene assigned.
- H+ + Prephenate -> CO2 + H2O + Phenylpyruvate in the cytosol. Prephenate dehydratase (EC 4.2.1.51, 4.2.1.91), no gene assigned.

Subsystem: Tyrosine, Tryptophan, and Phenylalanine Metabolism